A KEGG organism pathway
Organism: Klebsiella michiganensis RC10 (Prokaryotes > Bacteria > Enterobacteria > Klebsiella)
Derived from the reference map by orthology, which does not show that the pathway is active here.

Reactions
  Urea => Urea-1-carboxylate. ATP + Urea + HCO3- <=> ADP + Orthophosphate + Urea-1-carboxylate (R00774, EC 6.3.4.6). Catalysed by urea/guanidine carboxylase: VW41_10665.
  Urea-1-carboxylate => CO2. Urea-1-carboxylate + H2O <=> 2 CO2 + 2 Ammonia (R00005, EC 3.5.1.54). Catalysed by allophanate hydrolase: VW41_10660.
  Biuret => Urea-1-carboxylate. Biuret + H2O <=> Urea-1-carboxylate + Ammonia (R05563, EC 3.5.1.84). Catalysed by biuret amidohydrolase: VW41_17100.
  ATP + Guanidine + HCO3- <=> ADP + Orthophosphate + Carboxyguanidine (R13626, EC 6.3.4.26). Catalysed by urea/guanidine carboxylase: VW41_10665.

The pathway described above: Atrazine degradation - Klebsiella michiganensis RC10
KEGG pathway kmi00791
Class: Metabolism > Xenobiotics biodegradation and metabolism
